Path2Models BMID000000142320: Butirosin and neomycin biosynthesis
Organism: Bdellovibrio bacteriovorus str. Tiberius
1 reaction and 1 gene.
The model assigns no subsystems; reactions are grouped by the KEGG pathway of their KEGG reaction, so a group may be only a fragment of its pathway. Arrows are two-way because the pipeline did not curate directions.

1. ATP:D-glucose 6-phosphotransferase (MNXR2720_i), EC 2.7.1.1, 2.7.1.2
   H(+) + beta-D-glucose 6-phosphate(2-) + ADP ⇌ ATP + D-glucopyranose  (intracellular)
   Genes: Bdt_1212
   KEGG R00299